A KEGG organism pathway
Organism: Methylacidimicrobium sp. B4
Derived from the reference map by orthology, which does not show that the pathway is active here.
Only part of this genome's gene assignments is listed here.

[Reactions]
* Fumarate <=> (S)-Malate. (S)-Malate <=> Fumarate + H2O (R01082, EC 4.2.1.2). Catalysed by fumarate hydratase, class II: fumC (MacB4_10455).
* Succinate <=> Succinyl-CoA. ATP + Succinate + CoA <=> ADP + Orthophosphate + Succinyl-CoA (R00405, EC 6.2.1.5). Catalysed by succinyl-CoA synthetase alpha subunit: sucD (MacB4_02090).
* 3-Phospho-D-glycerate <=> 2-Phospho-D-glycerate. 2-Phospho-D-glycerate <=> 3-Phospho-D-glycerate (R01518, EC 5.4.2.11). Catalysed by 2,3-bisphosphoglycerate-dependent phosphoglycerate mutase: gpmA (MacB4_00285).
* Phosphoenolpyruvate => Pyruvate. ATP + Pyruvate <=> ADP + Phosphoenolpyruvate (R00200, EC 2.7.1.40). Catalysed by pyruvate kinase: pyk (MacB4_07760).
* Acetate => Acetyl-CoA. ATP + Acetate + CoA <=> AMP + Diphosphate + Acetyl-CoA (R00235, EC 6.2.1.1). Catalysed by acetyl-CoA synthetase: acs (MacB4_05265).

The pathway described above: Carbon metabolism - Methylacidimicrobium sp. B4
KEGG pathway mehb01200
Class: Pathway map
